Cup4G11_base (Unsaif/metabolic_modelling_advancements): 4 hydroxyphenylacetate catabolism
Organism: an organism or community that the file does not name
6 reactions and 8 genes.
The model file names no subsystems; reactions are grouped by the subsystem or pathway that their identifiers have in BiGG, VMH, KEGG or MetaCyc, so a group may be only a fragment of its pathway.

1. 3 4 dihydroxyphenylacetate 2 3 dioxygenase, EC 1.13.11.15
   O2 + 3-4-Dihydroxyphenylacetate -> H+ + 2-Hydroxy-5-carboxymethylmuconate-Semialdehyde  (cytosol)
   Genes: WP_043354735.1

2. 4 carboxy 2 hydroxymuconate 6 semialdehyde dehydrogenase, EC 1.2.1.60
   H2O + Nicotinamide adenine dinucleotide + 2-Hydroxy-5-carboxymethylmuconate-Semialdehyde -> 2 H+ + Nicotinamide adenine dinucleotide - reduced + 5-Carboxymethyl-2-hydroxymuconate  (cytosol)
   Genes: WP_043354734.1

3. 5 carboxymethyl 2 hydroxymuconate delta isomerase, EC 5.3.3.10
   5-Carboxymethyl-2-hydroxymuconate -> 5-Carboxy-2-oxohept-3-enedioate  (cytosol)
   Genes: WP_043354736.1

4. 5 carboxy 2 oxohept 3 enedioate decarboxylation
   H+ + 5-Carboxy-2-oxohept-3-enedioate -> CO2 + 2-Hydroxyhepta-2-4-dienedioate  (cytosol)
   Genes: WP_043342722.1 or WP_043358094.1

5. 2hh24dd hydratase
   H2O + 2-Hydroxyhepta-2-4-dienedioate -> 4-Hydroxy-2-ketopimelate  (cytosol)
   Genes: WP_043354739.1 or WP_082054772.1

6. 4h2kpi Lyase, EC 4.1.2.52
   4-Hydroxy-2-ketopimelate -> Pyruvate + Succinic semialdehyde  (cytosol)
   Genes: WP_043354740.1

Genes: WP_043354739.1, WP_082054772.1, WP_043354740.1, WP_043354734.1, WP_043354736.1, WP_043354735.1, WP_043342722.1, WP_043358094.1